Methane metabolism - Thermotoga sp. RQ7
KEGG pathway thr00680
Organism: Thermotoga sp. RQ7 (Prokaryotes > Bacteria > Thermotogota > Thermotoga)
Derived from the reference map by orthology, which does not show that the pathway is active here.
Class: Metabolism > Energy metabolism

[Serine biosynthesis, glycerate-3P => serine (module M00020, partly present)]
1) 3-Phospho-D-glycerate => 3-Phosphonooxypyruvate. 3-Phospho-D-glycerate + NAD+ <=> 3-Phosphonooxypyruvate + NADH + H+ (R01513, EC 1.1.1.95). Catalysed by D-3-phosphoglycerate dehydrogenase / 2-oxoglutarate reductase: TRQ7_03215.
2) 3-Phosphonooxypyruvate => O-Phospho-L-serine. Reaction R04173. No gene is listed for this step.
3) O-Phospho-L-serine => L-Serine. O-Phospho-L-serine + H2O <=> L-Serine + Orthophosphate (R00582, EC 3.1.3.3). Catalysed by phosphoserine phosphatase: TRQ7_07585.

[Formaldehyde assimilation, ribulose monophosphate pathway (module M00345, partly present)]
1) D-Ribulose 5-phosphate + Formaldehyde => D-arabino-Hex-3-ulose 6-phosphate. Reaction R05338. No gene is listed for this step.
2) D-arabino-Hex-3-ulose 6-phosphate => D-Fructose 6-phosphate. Reaction R05339. No gene is listed for this step.
3) D-Fructose 6-phosphate => D-Fructose 1,6-bisphosphate. ATP + D-Fructose 6-phosphate <=> ADP + D-Fructose 1,6-bisphosphate (R00756, EC 2.7.1.11). Catalysed by 6-phosphofructokinase 1: TRQ7_03850; ATP-dependent phosphofructokinase / diphosphate-dependent phosphofructokinase: TRQ7_03380.
4) D-Fructose 1,6-bisphosphate <=> D-Glyceraldehyde 3-phosphate. D-Fructose 1,6-bisphosphate <=> Glycerone phosphate + D-Glyceraldehyde 3-phosphate (R01068, EC 4.1.2.13). Catalysed by fructose-bisphosphate aldolase, class II: kbaY (TRQ7_03530); fructose-bisphosphate aldolase, class I: TRQ7_03325.

[Further reactions]
Glycine => L-Serine. 5,10-Methylenetetrahydrofolate + Glycine + H2O <=> Tetrahydrofolate + L-Serine (R00945, EC 2.1.2.1). Catalysed by glycine hydroxymethyltransferase: glyA (TRQ7_01065).
D-Glycerate => 2-Phospho-D-glycerate. D-Glycerate + ATP <=> 2-Phospho-D-glycerate + ADP (R08572, EC 2.7.1.165). Catalysed by glycerate 2-kinase: TRQ7_07320.
2-Phospho-D-glycerate <=> Phosphoenolpyruvate. 2-Phospho-D-glycerate <=> Phosphoenolpyruvate + H2O (R00658, EC 4.2.1.11). Catalysed by enolase 1/2/3: eno (TRQ7_00250).
Acetate <=> Acetyl phosphate. ATP + Acetate <=> ADP + Acetyl phosphate (R00315, EC 2.7.2.1). Catalysed by acetate kinase: TRQ7_03525.
Acetyl phosphate <=> Acetyl-CoA. Acetyl-CoA + Orthophosphate <=> CoA + Acetyl phosphate (R00230, EC 2.3.1.8). Catalysed by phosphate acetyltransferase: TRQ7_08660.
(2R)-O-Phospho-3-sulfolactate => (2R)-3-Sulfolactate. (2R)-O-Phospho-3-sulfolactate + H2O <=> (2R)-3-Sulfolactate + Orthophosphate (R05789, EC 3.1.3.71). Catalysed by 2-phosphosulfolactate phosphatase: TRQ7_00665.
CO2 <=> CO. CO + H2O + 2 Oxidized ferredoxin <=> CO2 + 2 Reduced ferredoxin + 2 H+ (R07157, EC 1.2.7.4). Catalysed by anaerobic carbon-monoxide dehydrogenase iron sulfur subunit: TRQ7_02870.
L-Serine => 5,10-Methylenetetrahydromethanopterin. L-Serine + 5,6,7,8-Tetrahydromethanopterin <=> 5,10-Methylenetetrahydromethanopterin + Glycine + H2O (R09099, EC 2.1.2.1). Catalysed by glycine hydroxymethyltransferase: glyA.
2-Phospho-D-glycerate <=> 3-Phospho-D-glycerate (R01518, EC 5.4.2.12). Catalysed by 2,3-bisphosphoglycerate-independent phosphoglycerate mutase: TRQ7_06255.
Acetyl-CoA => Pyruvate. 2 Reduced ferredoxin + Acetyl-CoA + CO2 + 2 H+ <=> 2 Oxidized ferredoxin + Pyruvate + CoA (R01196, EC 1.2.7.1). Catalysed by pyruvate ferredoxin oxidoreductase alpha subunit: porA (TRQ7_04880); pyruvate ferredoxin oxidoreductase beta subunit: TRQ7_04875; pyruvate ferredoxin oxidoreductase delta subunit: TRQ7_04885; pyruvate ferredoxin oxidoreductase gamma subunit: TRQ7_04890.
